One subsystem of MGYG000316505.gff (ParkinsonLab/ChickenGIT_modeling), a genome-scale metabolic model of an organism or community that the file does not name: 7 reactions and 4 genes.

reaction | equation | compartment | EC | gene rule | PMID
D-fructose-1,6-bisphosphate D-glyceraldehyde-3-phosphate-lyase (glycerone-phosphate-forming) | D-fructose-1,6-bisphosphate ⇌ Glycerone-phosphate + Glyceraldehyde3-phosphate | cytosol | 4.1.2.13, 4.1.2.7 | MGYG000316505_4_69305_70234 | -
D-glyceraldehyde-3-phosphate aldose-ketose-isomerase | Glyceraldehyde3-phosphate ⇌ Glycerone-phosphate | cytosol | 5.3.1.1 | MGYG000316505_24_22773_22033 | -
Sedoheptulose 1,7-bisphosphate D-glyceraldehyde-3-phosphate-lyase | Sedoheptulose 1,7-bisphosphate ⇌ Glycerone-phosphate + D-Erythrose4-phosphate | cytosol | 4.1.2.13, 4.1.2.7 | MGYG000316505_4_69305_70234 | -
D-Fructose 1-phosphate D-glyceraldehyde-3-phosphate-lyase | D-fructose-1-phosphate ⇌ Glycerone-phosphate + D-Glyceraldehyde | cytosol | 4.1.2.13, 4.1.2.7 | MGYG000316505_4_69305_70234 | -
beta-D-fructose-1,6-bisphosphate D-glyceraldehyde-3-phosphate-lyase (glycerone-phosphate-forming) | 1,6-di-O-phosphonato-beta-D-fructofuranose ⇌ Glycerone-phosphate + Glyceraldehyde3-phosphate | cytosol | 4.1.2.13, 4.1.2.7 | MGYG000316505_4_69305_70234 | -
ATP:3-phospho-D-glycerate 1-phosphotransferase | ATP + 3-Phosphoglycerate ⇌ ADP + 1,3-Bisphospho-D-glycerate | cytosol | 2.7.2.3 | MGYG000316505_24_23982_22801 | -
D-Glyceraldehyde-3-phosphate:NADP+ oxidoreductase(phosphorylating) | H+ + NADPH + 1,3-Bisphospho-D-glycerate → Phosphate + NADP + Glyceraldehyde3-phosphate | cytosol | 1.2.1.13 | MGYG000316505_24_25110_24112 | -

Subsystem: Calvin-Benson-Bassham cycle